De Novo Triacylglycerol Biosynthesis TG(10:0/21:0/i-18:0) (SMP0105025, PW106066)

Organism: Rattus norvegicus
Category: Metabolic

Summary
A triglyceride (TG, triacylglycerol, TAG, or triacylglyceride) is an ester derived from glycerol and three fatty acids. Triglycerides are the main constituents of body fat in humans and other animals, as well as vegetable fat. They are also present in the blood to enable the bidirectional transference of adipose fat and blood glucose from the liver, and are a major component of human skin oils (Wikipedia). De novo biosynthesis of triglycerides is also known as the phosphatidic acid pathway, and it is mainly associated with the liver and adipose tissue. All membrane-localized enzymes are coloured dark green in the image. First, dihydroxyacetone phosphate (or glycerone phosphate) from glycolysis is used by the cytosolic enzyme glycerol-3-phosphate dehydrogenase [NAD(+)] to synthesize sn-glycerol 3-phosphate. Second, the mitochondrial outer membrane enzyme glycerol-3-phosphate acyltransferase esterifies an acyl-group to the sn-1 position of sn-glycerol 3-phosphate to form 1-acyl-sn-glycerol 3-phosphate (lysophosphatidic acid or LPA). The next three steps are localized to the endoplasmic reticulum membrane. The enzyme 1-acyl-sn-glycerol-3-phosphate acyltransferase converts LPA into phosphatidic acid (1,2-diacyl-sn-glycerol 3-phosphate) by esterifying an acyl-group to the sn-2 position of the glycerol backbone. Next, magnesium-dependent phosphatidate phosphatase catalyzes the conversion of phosphatidic acid into diacylglycerol. Last, the enzyme diacylglycerol O-acyltransferase synthesizes triacylglycerol from diacylglycerol and a fatty acyl-CoA.

Reactions and transport
1. NADH + Dihydroxyacetone phosphate + Hydrogen Ion => NAD + Glycerol 3-phosphate; catalyst: Glycerol-3-phosphate dehydrogenase [NAD(+)], cytoplasmic (Gpd1l)
2. Decanoyl-CoA + Glycerol 3-phosphate => Coenzyme A + LPA(10:0/0:0); catalyst: Glycerol-3-phosphate acyltransferase 2, mitochondrial (Gpat2)
3. Transport: LPA(10:0/0:0) [Mitochondrial Outer Membrane] => LPA(10:0/0:0) [Endoplasmic Reticulum Membrane]
4. Heneicosanoyl-CoA + LPA(10:0/0:0) => Coenzyme A + PA(10:0/21:0); catalyst: 1-acylglycerol-3-phosphate O-acyltransferase 1
5. Water + PA(10:0/21:0) => DG(10:0/21:0/0:0) + Phosphate; catalyst: Lipin 2
6. DG(10:0/21:0/0:0) + Isooctadecanoyl-CoA => Coenzyme A + TG(10:0/21:0/i-18:0); catalyst: Diacylglycerol O-acyltransferase (Dgat1)

Linked pathways
Glycolysis via Dihydroxyacetone phosphate

Proteins
Glycerol-3-phosphate dehydrogenase [NAD(+)] (Gpd1l, D3ZAP9); Glycerol-3-phosphate acyltransferase 2, mitochondrial (Gpat2, D3ZI76); 1-acylglycerol-3-phosphate O-acyltransferase 1; Lipin 2; Diacylglycerol O-acyltransferase 1 (Dgat1, Q9ERM3)

Metabolites
Coenzyme A; DG(10:0/21:0/0:0); Decanoyl-CoA; Dihydroxyacetone phosphate; Glycerol 3-phosphate; Heneicosanoyl-CoA; Hydrogen Ion; Isooctadecanoyl-CoA; LPA(10:0/0:0); NAD; NADH; PA(10:0/21:0); Phosphate; TG(10:0/21:0/i-18:0); Water